One subsystem of AGORA2 Escherichia coli KTE166, a genome-scale metabolic model of Escherichia coli KTE166, version 2.01: 12 reactions and 15 genes.

- L-alanine <-> D-alanine in the cytosol. Alanine Racemase (EC 5.1.1.1), encoded by 1169397.3.1320.peg or 1169397.3.4337.peg.
- 2 D-alanine + ATP -> ADP + D-Alanyl-D-alanine + proton + hydrogenphosphate in the cytosol. D-alanine--D-alanine ligase (EC 6.3.2.4), no gene assigned.
- D-alanine + Flavin adenine dinucleotide oxidized + Water -> Flavin adenine dinucleotide reduced + Ammonium + Pyruvate in the cytosol. D-Amino acid dehydrogenase (EC 1.4.99.1), encoded by WKI_RS16175.
- N-acetyl-L-aspartate(2-) + Water -> Acetate + L-aspartate in the cytosol. N-Acetyl-L-Aspartate Amidohydrolase (EC 3.5.1.15), encoded by WKI_RS13070.
- L-aspartate + ATP + L-citrulline -> AMP + N(omega)-(L-Arginino)succinate + proton + Diphosphate in the cytosol. Argininosuccinate Synthase (EC 6.3.4.5), encoded by 1169397.3.3430_23.peg.
- N(omega)-(L-Arginino)succinate <-> L-arginine + Fumarate in the cytosol. Argininosuccinate Lyase (EC 4.3.2.1), encoded by 1169397.3.1281_25.peg or 1169397.3.4235_26.peg.
- L-aspartate + ATP + L-glutamine + Water -> AMP + L-asparagine + L-glutamate + proton + Diphosphate in the cytosol. Asparagine Synthase (Glutamine-Hydrolysing) (EC 6.3.5.4), encoded by 1169397.3.808_11.peg.
- L-aspartate + ATP + Ammonium <-> ADP + L-asparagine + proton + hydrogenphosphate in the cytosol. L Aspartate ammonia ligase ADP forming, encoded by WKI_RS07220.
- L-asparagine + Water -> L-aspartate + Ammonium in the cytosol. L-Asparagine Amidohydrolase / Cyanoamino Acid Metabolism / Nitrogen Metabolism Ec:3.5.1.1 Ec:3.5.1.38, encoded by 1169397.3.1962_16.peg or 1169397.3.3157_15.peg.
- L-aspartate + ATP + Ammonium -> AMP + L-asparagine + proton + Diphosphate in the cytosol. asparagine synthetase (EC 6.3.1.1), encoded by 1169397.3.4026.peg.
- L-aspartate -> Fumarate + Ammonium in the cytosol. L-aspartase (EC 4.3.1.1), encoded by WKI_RS01370 or WP_000069437.1.
- 2-Oxoglutarate + L-aspartate <-> L-glutamate + Oxaloacetate in the cytosol. Aspartate Transaminase (EC 2.6.1.1), encoded by 1169397.3.1067.peg.

Subsystem: Alanine and aspartate metabolism